SRR9220408.asm1 (Gibbons-Lab/2021_microbiome_course_data): Lysine metabolism
Organism: an organism or community that the file does not name
5 reactions and 4 genes.
The model file names no subsystems; reactions are grouped by the subsystem or pathway that their identifiers have in BiGG, VMH, KEGG or MetaCyc, so a group may be only a fragment of its pathway.

reaction | equation | compartment | EC | gene rule | PMID
L-aminoadipate-semialdehyde dehydrogenase (NADH) | L 2 Aminoadipate 6 semialdehyde + H2O + NAD+ -> L 2 Aminoadipate + 2 H+ + NADH | cytosol | 1.2.1.31 | - | -
2 aminoadipate transaminase | 2 Oxoadipate + L-Glutamate <-> L 2 Aminoadipate + 2-Oxoglutarate | cytosol | 2.6.1.39 | k141_14_20 or k141_15_48 or k141_66_14 | -
5-aminopentanoate:2-oxoglutarate aminotransferase | 5-Aminopentanoate + 2-Oxoglutarate <-> L-Glutamate + 5-Oxopentanoate | cytosol | 2.6.1.48 | - | -
Glutarate-semialdehyde:NAD+ oxidoreductase | H2O + NAD+ + 5-Oxopentanoate <-> Glutarate + 2 H+ + NADH | cytosol | 1.2.1.20 | - | -
Glutaryl-CoA synthetase | ATP + CoA + Glutarate -> ADP + Glutaryl-CoA mitochondria + Phosphate | cytosol | 6.2.1.6 | k141_15_28 | -